Glycerophospholipid metabolism in Streptococcus agalactiae STIR CD 21
Subsystem of AGORA2 Streptococcus agalactiae STIR CD 21, a genome-scale metabolic model of Streptococcus agalactiae STIR CD 21, version 2.01. It holds 133 reactions and 42 genes.

1. 14-methyl-hexa-decanoyl-ACP[acyl-carrier-protein] transferase, EC 2.3.1.180
   14-methyl-hexa-decanoyl-ACP + CoA ⇌ acyl carrier protein + fa12coa,Anteiso-C17:0 CoA Anteisoheptadecanoyl-CoA  (cytosol)
   Genes: fabD or SAG0125_RS118260

2. 2-methylbutanoyl-CoA[acyl-carrier-protein] transferase, EC 2.3.1.180
   2-methylbutanoyl-CoA(4-) + acyl carrier protein ⇌ 2-methylbutanoyl-ACP,2-methylbutyryl-ACP + CoA  (cytosol)
   Genes: SAG0125_RS118260 or fabD

3. 12-methyl-tetra-decanoyl-ACP[acyl-carrier-protein] transferase, EC 2.3.1.180
   12-methyl-tetra-decanoyl-ACP + CoA ⇌ acyl carrier protein + fa4coa,Anteiso-C15:0 CoA Anteisopentadecanoyl-CoA  (cytosol)
   Genes: SAG0125_RS118260 or fabD

4. 2-methylpropionyl-CoA[acyl-carrier-protein] transferase, EC 2.3.1.180
   acyl carrier protein + isobutyryl-CoA(4-) ⇌ 2-methylpropionyl-ACP,isobutyryl-ACP + CoA  (cytosol)
   Genes: SAG0125_RS118260 or fabD

5. 14-methyl-pentadecanoyl-ACP[acyl-carrier-protein] transferase, EC 2.3.1.180
   14-methyl-pentadecanoyl-ACP + CoA ⇌ acyl carrier protein + fa6coa,Iso-C16:0 CoA Isohexadecanoyl-CoA  (cytosol)
   Genes: SAG0125_RS118260 or fabD

6. 15-methyl-hexa-decanoyl-ACP[acyl-carrier-protein] transferase, EC 2.3.1.180
   15-methyl-hexa-decanoyl-ACP + CoA ⇌ acyl carrier protein + fa11coa, Iso-C17:0 CoA Isoheptadecanoyl-CoA  (cytosol)
   Genes: SAG0125_RS118260 or fabD

7. 13-methyl-tetra-decanoyl-ACP[acyl-carrier-protein] transferase, EC 2.3.1.180
   13-methyl-tetra-decanoyl-ACP + CoA ⇌ acyl carrier protein + fa3coa,Iso-C15:0 CoA Isopentadecanoyl-CoA  (cytosol)
   Genes: SAG0125_RS118260 or fabD

8. 12-methyl-tridecanoyl-ACP[acyl-carrier-protein] transferase, EC 2.3.1.180
   12-methyl-tridecanoyl-ACP + CoA ⇌ acyl carrier protein + fa1coa,Iso-C14:0 CoA Isotetradecanoyl-CoA  (cytosol)
   Genes: fabD or SAG0125_RS118260

9. 3-methylbutanoyl-CoA[acyl-carrier-protein] transferase, EC 2.3.1.180
   acyl carrier protein + Isovaleryl-CoA ⇌ 3-methylbutanoyl-ACP,isovaleryl-ACP + CoA  (cytosol)
   Genes: fabD or SAG0125_RS118260

10. hexadecanoyl-ACP[acyl-carrier-protein] transferase, EC 2.3.1.180
   CoA + Palmitoyl-ACP (n-C16:0ACP) ⇌ acyl carrier protein + Palmitoyl-CoA (n-C16:0CoA)  (cytosol)
   Genes: fabD or SAG0125_RS118260

11. stearyl-ACP[acyl-carrier-protein] transferase, EC 2.3.1.180
   CoA + Octadecanoyl-ACP (n-C18:0ACP) ⇌ acyl carrier protein + Stearoyl-CoA (n-C18:0CoA)  (cytosol)
   Genes: SAG0125_RS118260 or fabD

12. tetradecanoyl-ACP[acyl-carrier-protein] transferase, EC 2.3.1.180
   CoA + Myristoyl-ACP (n-C14:0ACP) ⇌ acyl carrier protein + Tetradecanoyl-CoA (n-C14:0CoA)  (cytosol)
   Genes: SAG0125_RS118260 or fabD

13. myristoyl-1-acylglycerol-3-phosphate O-acyltransferase, EC 2.3.1.51
   1-tetradecanoyl-sn-glycerol 3-phosphate + Tetradecanoyl-CoA (n-C14:0CoA) → CoA + 1,2-ditetradecanoyl-sn-glycerol 3-phosphate  (cytosol)
   Genes: SAG0125_RS118500

14. CDP-diacylglycerol synthetase (n-C14:0), EC 2.7.7.41
   CTP + H+ + 1,2-ditetradecanoyl-sn-glycerol 3-phosphate → CDP-1,2-ditetradecanoylglycerol + Diphosphate  (cytosol)
   Genes: SAG0125_RS114420 or WP_000664683.1

15. Phosphatidylglycerol synthase (n-C14:0), EC 2.7.8.5
   CDP-1,2-ditetradecanoylglycerol + Glycerol 3-phosphate → CMP + H+ + Phosphatidylglycerophosphate (ditetradecanoyl, n-C14:0)  (cytosol)
   Genes: WP_000239224.1 or SAG0125_RS115800

16. phosphatidylglycerol phosphate phosphatase (n-C14:0), EC 3.1.3.27
   H2O + Phosphatidylglycerophosphate (ditetradecanoyl, n-C14:0) → Phosphatidylglycerol (ditetradecanoyl, n-C14:0) + phosphate  (cytosol)
   Genes: SAG0125_RS120555

17. myristoyl-cardiolipin synthase, EC 2.7.8.-
   2 Phosphatidylglycerol (ditetradecanoyl, n-C14:0) ⇌ cardiolipin (tetratetradecanoyl, n-C14:0) + Glycerol  (cytosol)
   Genes: SAG0125_RS111850

18. palmitoyl-cardiolipin synthase, EC 2.7.8.-
   2 Phosphatidylglycerol (dihexadecanoyl, n-C16:0) ⇌ cardiolipin (tetrahexadecanoyl, n-C16:0) + Glycerol  (cytosol)
   Genes: SAG0125_RS111850

19. stearoyl-cardiolipin synthase, EC 2.7.8.-
   2 Phosphatidylglycerol (dioctadecanoyl, n-C18:0) ⇌ cardiolipin (tetraoctadecanoyl, n-C18:0) + Glycerol  (cytosol)
   Genes: SAG0125_RS111850

20. anteisopentadecanoyl-cardiolipin synthase, EC 2.7.8.-
   2 Phosphatidylglycerol (12-methyl-tetradecanoyl, anteiso-C15) ⇌ cardiolipin (12-methyl-tetradecanoyl, anteiso-C15) + Glycerol  (cytosol)
   Genes: SAG0125_RS111850

21. anteisoheptadecanoyl-cardiolipin synthase, EC 2.7.8.-
   2 Phosphatidylglycerol (14-methyl-hexadecanoyl, anteiso-C17) ⇌ cardiolipin (14-methyl-hexadecanoyl, anteiso-C17) + Glycerol  (cytosol)
   Genes: SAG0125_RS111850

22. isotetradecanoyl-cardiolipin synthase, EC 2.7.8.-
   2 Phosphatidylglycerol (12-methyltridecanoyl, iso-C14) ⇌ cardiolipin (12-methyl-tridecanoyl, iso-C14) + Glycerol  (cytosol)
   Genes: SAG0125_RS111850

23. isopentadecanoyl-cardiolipin synthase, EC 2.7.8.-
   2 Phosphatidylglycerol (13-methyltetradecanoyl, iso-C15) ⇌ cardiolipin (13-methyl-tetradecanoyl, iso-C15) + Glycerol  (cytosol)
   Genes: SAG0125_RS111850

24. isohexadecanoyl-cardiolipin synthase, EC 2.7.8.-
   2 Phosphatidylglycerol (14-methylpentadecanoyl, iso-C16) ⇌ cardiolipin (14-methyl-pentadecanoyl, iso-C16) + Glycerol  (cytosol)
   Genes: SAG0125_RS111850

25. isoheptadecanoyl-cardiolipin synthase, EC 2.7.8.-
   2 Phosphatidylglycerol (15-methyl-hexadecanoyl, iso-C17) ⇌ cardiolipin (15-methyl-hexadecanoyl, iso-C17) + Glycerol  (cytosol)
   Genes: SAG0125_RS111850

26. Glycerol dehydrogenase, EC 1.1.1.6
   Glycerol + NAD+ → glycerone + H+ + NADH  (cytosol)
   Genes: (QOR44_RS09470 or QOR44_RS01865 or SAG0125_RS120015 or SAG0125_RS116930) or (QOR44_RS09470 or QOR44_RS01865 or SAG0125_RS120015 or SAG0125_RS116930)

27. Glycerol Kinase, EC 2.7.1.30
   ATP + Glycerol → ADP + Glycerol 3-phosphate + H+  (cytosol)
   Genes: glpK or SAG0125_RS117350

28. glycerol-3-phosphate acyltransferase (C12:0), EC 2.3.1.15
   Dodecanoyl-ACP (n-C12:0ACP) + Glycerol 3-phosphate → 1-acyl-sn-glycerol 3-phosphate(2-) + acyl carrier protein  (cytosol)
   Genes: WP_001021317.1 or (SAG0125_RS116515 and SAG0125_RS116595)

29. 1-tetradecanoyl-sn-glycerol 3-phosphate O-acyltransferase (n-C12:0), EC 2.3.1.51
   1-acyl-sn-glycerol 3-phosphate(2-) + Dodecanoyl-ACP (n-C12:0ACP) → acyl carrier protein + 1,2-didodecanoyl-sn-glycerol 3-phosphate  (cytosol)
   Genes: SAG0125_RS118500

30. CDP-diacylglycerol synthetase (n-C12:0), EC 2.7.7.41
   CTP + H+ + 1,2-didodecanoyl-sn-glycerol 3-phosphate → CDP-1,2-didodecanoylglycerol + Diphosphate  (cytosol)
   Genes: SAG0125_RS114420 or WP_000664683.1

31. Phosphatidylglycerol synthase (n-C12:0), EC 2.7.8.5
   CDP-1,2-didodecanoylglycerol + Glycerol 3-phosphate → CMP + H+ + Phosphatidylglycerophosphate (didodecanoyl, n-C12:0)  (cytosol)
   Genes: SAG0125_RS115800 or WP_000239224.1

32. phosphatidylglycerol phosphate phosphatase (n-C14:0), EC 3.1.3.27
   H2O + Phosphatidylglycerophosphate (didodecanoyl, n-C12:0) → Phosphatidylglycerol (didodecanoyl, n-C12:0) + phosphate  (cytosol)
   Genes: SAG0125_RS120555

33. glycerol-3-phosphate acyltransferase (C14:0), EC 2.3.1.15
   Glycerol 3-phosphate + Myristoyl-ACP (n-C14:0ACP) → 1-tetradecanoyl-sn-glycerol 3-phosphate + acyl carrier protein  (cytosol)
   Genes: WP_001021317.1 or (SAG0125_RS116595 and SAG0125_RS116515)

34. 1-tetradecanoyl-sn-glycerol 3-phosphate O-acyltransferase (n-C14:0), EC 2.3.1.51
   1-tetradecanoyl-sn-glycerol 3-phosphate + Myristoyl-ACP (n-C14:0ACP) → acyl carrier protein + 1,2-ditetradecanoyl-sn-glycerol 3-phosphate  (cytosol)
   Genes: SAG0125_RS118500

35. glycerol-3-phosphate acyltransferase (C14:1), EC 2.3.1.15
   Glycerol 3-phosphate + cis-tetradec-7-enoyl-[acyl-carrier protein] (n-C14:1) → 1-tetradec-7-enoyl-sn-glycerol 3-phosphate + acyl carrier protein  (cytosol)
   Genes: WP_001021317.1 or (SAG0125_RS116595 and SAG0125_RS116515)

36. 1-tetradec-7-enoyl-sn-glycerol 3-phosphate O-acyltransferase (n-C14:1), EC 2.3.1.51
   1-tetradec-7-enoyl-sn-glycerol 3-phosphate + cis-tetradec-7-enoyl-[acyl-carrier protein] (n-C14:1) → acyl carrier protein + 1,2-ditetradec-7-enoyl-sn-glycerol 3-phosphate  (cytosol)
   Genes: SAG0125_RS118500

37. CDP-diacylglycerol synthetase (n-C14:1), EC 2.7.7.41
   CTP + H+ + 1,2-ditetradec-7-enoyl-sn-glycerol 3-phosphate → CDP-1,2-ditetradec-7-enoylglycerol + Diphosphate  (cytosol)
   Genes: WP_000664683.1 or SAG0125_RS114420

38. Phosphatidylglycerol synthase (n-C14:1), EC 2.7.8.5
   CDP-1,2-ditetradec-7-enoylglycerol + Glycerol 3-phosphate → CMP + H+ + Phosphatidylglycerophosphate (ditetradec-7-enoyl, n-C14:1)  (cytosol)
   Genes: WP_000239224.1 or SAG0125_RS115800

39. phosphatidylglycerol phosphate phosphatase (n-C14:1), EC 3.1.3.27
   H2O + Phosphatidylglycerophosphate (ditetradec-7-enoyl, n-C14:1) → Phosphatidylglycerol (ditetradec-7-enoyl, n-C14:1) + phosphate  (cytosol)
   Genes: SAG0125_RS120555

40. glycerol-3-phosphate acyltransferase (C16:0), EC 2.3.1.15
   Glycerol 3-phosphate + Palmitoyl-ACP (n-C16:0ACP) → 1-hexadecanoyl-sn-glycerol 3-phosphate + acyl carrier protein  (cytosol)
   Genes: WP_001021317.1 or (SAG0125_RS116515 and SAG0125_RS116595)

41. palmitoyl-1-acylglycerol-3-phosphate O-acyltransferase, EC 2.3.1.51
   1-hexadecanoyl-sn-glycerol 3-phosphate + Palmitoyl-CoA (n-C16:0CoA) → CoA + 1,2-dihexadecanoyl-sn-glycerol 3-phosphate  (cytosol)
   Genes: SAG0125_RS118500

42. CDP-diacylglycerol synthetase (n-C16:0), EC 2.7.7.41
   CTP + H+ + 1,2-dihexadecanoyl-sn-glycerol 3-phosphate → CDP-1,2-dihexadecanoylglycerol + Diphosphate  (cytosol)
   Genes: SAG0125_RS114420 or WP_000664683.1

43. Phosphatidylglycerol synthase (n-C16:0), EC 2.7.8.5
   CDP-1,2-dihexadecanoylglycerol + Glycerol 3-phosphate → CMP + H+ + Phosphatidylglycerophosphate (dihexadecanoyl, n-C16:0)  (cytosol)
   Genes: SAG0125_RS115800 or WP_000239224.1

44. phosphatidylglycerol phosphate phosphatase (n-C16:0), EC 3.1.3.27
   H2O + Phosphatidylglycerophosphate (dihexadecanoyl, n-C16:0) → Phosphatidylglycerol (dihexadecanoyl, n-C16:0) + phosphate  (cytosol)
   Genes: SAG0125_RS120555

45. 1-hexadecanoyl-sn-glycerol 3-phosphate O-acyltransferase (n-C16:0), EC 2.3.1.51
   1-hexadecanoyl-sn-glycerol 3-phosphate + Palmitoyl-ACP (n-C16:0ACP) → acyl carrier protein + 1,2-dihexadecanoyl-sn-glycerol 3-phosphate  (cytosol)
   Genes: SAG0125_RS118500

46. glycerol-3-phosphate acyltransferase (C16:1), EC 2.3.1.15
   Glycerol 3-phosphate + cis-hexadec-9-enoyl-[acyl-carrier protein] (n-C16:1) → 1-hexadec-9-enoyl-sn-glycerol 3-phosphate + acyl carrier protein  (cytosol)
   Genes: WP_001021317.1 or (SAG0125_RS116595 and SAG0125_RS116515)

47. 1-hexadec-7-enoyl-sn-glycerol 3-phosphate O-acyltransferase (n-C16:1), EC 2.3.1.51
   1-hexadec-9-enoyl-sn-glycerol 3-phosphate + cis-hexadec-9-enoyl-[acyl-carrier protein] (n-C16:1) → acyl carrier protein + 1,2-dihexadec-9-enoyl-sn-glycerol 3-phosphate  (cytosol)
   Genes: SAG0125_RS118500

48. CDP-diacylglycerol synthetase (n-C16:1), EC 2.7.7.41
   CTP + H+ + 1,2-dihexadec-9-enoyl-sn-glycerol 3-phosphate → CDP-1,2-dihexadec-9-enoylglycerol + Diphosphate  (cytosol)
   Genes: SAG0125_RS114420 or WP_000664683.1

49. Phosphatidylglycerol synthase (n-C16:1), EC 2.7.8.5
   CDP-1,2-dihexadec-9-enoylglycerol + Glycerol 3-phosphate → CMP + H+ + Phosphatidylglycerophosphate (dihexadec-9-enoyl, n-C16:1)  (cytosol)
   Genes: WP_000239224.1 or SAG0125_RS115800

50. phosphatidylglycerol phosphate phosphatase (n-C16:1), EC 3.1.3.27
   H2O + Phosphatidylglycerophosphate (dihexadec-9-enoyl, n-C16:1) → Phosphatidylglycerol (dihexadec-9-enoyl, n-C16:1) + phosphate  (cytosol)
   Genes: SAG0125_RS120555

51. glycerol-3-phosphate acyltransferase (C18:0), EC 2.3.1.15
   Glycerol 3-phosphate + Octadecanoyl-ACP (n-C18:0ACP) → 1-octadecanoyl-sn-glycerol 3-phosphate + acyl carrier protein  (cytosol)
   Genes: WP_001021317.1 or (SAG0125_RS116595 and SAG0125_RS116515)

52. stearoyl-1-acylglycerol-3-phosphate O-acyltransferase, EC 2.3.1.51
   1-octadecanoyl-sn-glycerol 3-phosphate + Stearoyl-CoA (n-C18:0CoA) → CoA + 1,2-dioctadecanoyl-sn-glycerol 3-phosphate  (cytosol)
   Genes: SAG0125_RS118500

53. CDP-diacylglycerol synthetase (n-C18:0), EC 2.7.7.41
   CTP + H+ + 1,2-dioctadecanoyl-sn-glycerol 3-phosphate → CDP-1,2-dioctadecanoylglycerol + Diphosphate  (cytosol)
   Genes: WP_000664683.1 or SAG0125_RS114420

54. Phosphatidylglycerol synthase (n-C18:0), EC 2.7.8.5
   CDP-1,2-dioctadecanoylglycerol + Glycerol 3-phosphate → CMP + H+ + Phosphatidylglycerophosphate (dioctadecanoyl, n-C18:0)  (cytosol)
   Genes: WP_000239224.1 or SAG0125_RS115800

55. phosphatidylglycerol phosphate phosphatase (n-C18:0), EC 3.1.3.27
   H2O + Phosphatidylglycerophosphate (dioctadecanoyl, n-C18:0) → Phosphatidylglycerol (dioctadecanoyl, n-C18:0) + phosphate  (cytosol)
   Genes: SAG0125_RS120555

56. Phosphatidylserine syntase (n-C18:0), EC 2.7.8.8
   CDP-1,2-dioctadecanoylglycerol + L-serine → CMP + H+ + phosphatidylserine (dioctadecanoyl, n-C18:0)  (cytosol)

57. Phosphatidylserine decarboxylase (n-C18:0), EC 4.1.1.65
   H+ + phosphatidylserine (dioctadecanoyl, n-C18:0) → CO2 + phosphatidylethanolamine (dioctadecanoyl, n-C18:0)  (cytosol)

58. Phosphatidate phosphatase (n-C18:0), EC 3.1.3.4
   H2O + 1,2-dioctadecanoyl-sn-glycerol 3-phosphate → 1,2-Diacyl-sn-glycerol (dioctadecanoyl, n-C18:0) + phosphate  (cytosol)

59. diacylglycerol kinase (n-C18:0), EC 2.7.1.107
   1,2-Diacyl-sn-glycerol (dioctadecanoyl, n-C18:0) + ATP → ADP + H+ + 1,2-dioctadecanoyl-sn-glycerol 3-phosphate  (cytosol)
   Genes: WP_000177414.1 or SAG0125_RS117055 or WP_000744293.1 or WP_000833762.1

60. 1-octadecanoyl-sn-glycerol 3-phosphate O-acyltransferase (n-C18:0), EC 2.3.1.51
   1-octadecanoyl-sn-glycerol 3-phosphate + Octadecanoyl-ACP (n-C18:0ACP) → acyl carrier protein + 1,2-dioctadecanoyl-sn-glycerol 3-phosphate  (cytosol)
   Genes: SAG0125_RS118500

61. glycerol-3-phosphate acyltransferase (C18:1), EC 2.3.1.15
   Glycerol 3-phosphate + cis-octadec-11-enoyl-[acyl-carrier protein] (n-C18:1) → 1-octadec-11-enoyl-sn-glycerol 3-phosphate + acyl carrier protein  (cytosol)
   Genes: WP_001021317.1 or (SAG0125_RS116595 and SAG0125_RS116515)

62. 1-octadec-7-enoyl-sn-glycerol 3-phosphate O-acyltransferase (n-C18:1), EC 2.3.1.51
   1-octadec-11-enoyl-sn-glycerol 3-phosphate + cis-octadec-11-enoyl-[acyl-carrier protein] (n-C18:1) → acyl carrier protein + 1,2-dioctadec-11-enoyl-sn-glycerol 3-phosphate  (cytosol)
   Genes: SAG0125_RS118500

63. CDP-diacylglycerol synthetase (n-C18:1), EC 2.7.7.41
   CTP + H+ + 1,2-dioctadec-11-enoyl-sn-glycerol 3-phosphate → CDP-1,2-dioctadec-11-enoylglycerol + Diphosphate  (cytosol)
   Genes: WP_000664683.1 or SAG0125_RS114420

64. Phosphatidylglycerol synthase (n-C18:1), EC 2.7.8.5
   CDP-1,2-dioctadec-11-enoylglycerol + Glycerol 3-phosphate → CMP + H+ + Phosphatidylglycerophosphate (dioctadec-11-enoyl, n-C18:1)  (cytosol)
   Genes: SAG0125_RS115800 or WP_000239224.1

65. phosphatidylglycerol phosphate phosphatase (n-C18:1), EC 3.1.3.27
   H2O + Phosphatidylglycerophosphate (dioctadec-11-enoyl, n-C18:1) → Phosphatidylglycerol (dioctadec-11-enoyl, n-C18:1) + phosphate  (cytosol)
   Genes: SAG0125_RS120555

66. anteisopentadecanoyl-glycerol-3-phosphate O-acyltransferase, EC 2.3.1.15
   fa4coa,Anteiso-C15:0 CoA Anteisopentadecanoyl-CoA + Glycerol 3-phosphate + H+ → 1-anteisopentadecanoyl-sn-glycerol 3-phosphate (12-methyl-tetradecanoyl, anteiso-C15) + CoA  (cytosol)
   Genes: WP_001021317.1 or (SAG0125_RS116595 and SAG0125_RS116515)

67. anteisopentadecanoyl-1-acylglycerol-3-phosphate O-acyltransferase, EC 2.3.1.51
   1-anteisopentadecanoyl-sn-glycerol 3-phosphate (12-methyl-tetradecanoyl, anteiso-C15) + fa4coa,Anteiso-C15:0 CoA Anteisopentadecanoyl-CoA → CoA + H+ + 1,2-dianteisopentadecanoyl-sn-glycerol 3-phosphate (12-methyl-tetradecanoyl, anteiso-C15)  (cytosol)
   Genes: SAG0125_RS118500

68. anteisopentadecanoyl-phosphatidate cytidylyltransferase, EC 2.7.7.41
   CTP + H+ + 1,2-dianteisopentadecanoyl-sn-glycerol 3-phosphate (12-methyl-tetradecanoyl, anteiso-C15) → CDP-1,2-dianteisopentadecanoylglycerol (12-methyl-tetradecanoyl, anteiso-C15) + Diphosphate  (cytosol)
   Genes: SAG0125_RS114420 or WP_000664683.1

69. anteisopentadecanoyl-CDPdiacylglycerolsn-glycerol-3-phosphate 3-phosphatidyltransferase, EC 2.7.8.5
   CDP-1,2-dianteisopentadecanoylglycerol (12-methyl-tetradecanoyl, anteiso-C15) + Glycerol 3-phosphate → CMP + H+ + Phosphatidylglycerophosphate (12-methyl-tetradecanoyl, anteiso-C15)  (cytosol)
   Genes: SAG0125_RS115800 or WP_000239224.1

70. anteisopentadecanoyl-Phosphatidylglycerophosphate phosphohydrolase, EC 3.1.3.27
   H2O + Phosphatidylglycerophosphate (12-methyl-tetradecanoyl, anteiso-C15) → Phosphatidylglycerol (12-methyl-tetradecanoyl, anteiso-C15) + phosphate  (cytosol)
   Genes: SAG0125_RS120555

71. anteisoheptadecanoyl-glycerol-3-phosphate O-acyltransferase, EC 2.3.1.15
   fa12coa,Anteiso-C17:0 CoA Anteisoheptadecanoyl-CoA + Glycerol 3-phosphate → 1-anteisoheptadecanoyl-sn-glycerol 3-phosphate (14-methyl-hexadecanoyl, anteiso-C17) + CoA  (cytosol)
   Genes: WP_001021317.1 or (SAG0125_RS116595 and SAG0125_RS116515)

72. anteisoheptadecanoyl-1-acylglycerol-3-phosphate O-acyltransferase, EC 2.3.1.51
   1-anteisoheptadecanoyl-sn-glycerol 3-phosphate (14-methyl-hexadecanoyl, anteiso-C17) + fa12coa,Anteiso-C17:0 CoA Anteisoheptadecanoyl-CoA → CoA + 1,2-dianteisoheptadecanoyl-sn-glycerol 3-phosphate (14-methyl-hexadecanoyl, anteiso-C17)  (cytosol)
   Genes: SAG0125_RS118500

73. anteisoheptadecanoyl-phosphatidate cytidylyltransferase, EC 2.7.7.41
   CTP + H+ + 1,2-dianteisoheptadecanoyl-sn-glycerol 3-phosphate (14-methyl-hexadecanoyl, anteiso-C17) → CDP-1,2-dianteisoheptadecanoylglycerol (14-methyl-hexadecanoyl, anteiso-C17) + Diphosphate  (cytosol)
   Genes: WP_000664683.1 or SAG0125_RS114420

74. anteisoheptadecanoyl-CDPdiacylglycerolsn-glycerol-3-phosphate 3-phosphatidyltransferase, EC 2.7.8.5
   CDP-1,2-dianteisoheptadecanoylglycerol (14-methyl-hexadecanoyl, anteiso-C17) + Glycerol 3-phosphate → CMP + H+ + Phosphatidylglycerophosphate (14-methyl-hexadecanoyl, anteiso-C17)  (cytosol)
   Genes: WP_000239224.1 or SAG0125_RS115800

75. anteisoheptadecanoyl-Phosphatidylglycerophosphate phosphohydrolase, EC 3.1.3.27
   H2O + Phosphatidylglycerophosphate (14-methyl-hexadecanoyl, anteiso-C17) → Phosphatidylglycerol (14-methyl-hexadecanoyl, anteiso-C17) + phosphate  (cytosol)
   Genes: SAG0125_RS120555

76. anteisoheptadecanoyl-CDPdiacylglycerol-serine O-phosphatidyltransferase, EC 2.7.8.8
   CDP-1,2-dianteisoheptadecanoylglycerol (14-methyl-hexadecanoyl, anteiso-C17) + L-serine → CMP + H+ + Phosphatidylserine (14-methyl-hexadecanoyl, anteiso-C17)  (cytosol)

77. anteisoheptadecanoyl-phosphatidylserine decarboxylase, EC 4.1.1.65
   H+ + Phosphatidylserine (14-methyl-hexadecanoyl, anteiso-C17) → CO2 + Phosphatidylethanolamine (14-methyl-hexadecanoyl, anteiso-C17)  (cytosol)

78. anteisoheptadecanoyl-phosphatidic acid phosphatase, EC 3.1.3.4
   H2O + 1,2-dianteisoheptadecanoyl-sn-glycerol 3-phosphate (14-methyl-hexadecanoyl, anteiso-C17) → 1,2-Dianteisoheptadecanoyl-sn-glycerol + phosphate  (cytosol)

79. anteisoheptadecanoyl-UDP-glucosyltransferase (monoglucosyl)
   1,2-Dianteisoheptadecanoyl-sn-glycerol + UDPglucose ⇌ H+ + Monoglucosyl-1,2 dianteisoheptadecanoylglycerol + UDP  (cytosol)

80. anteisoheptadecanoyl-UDP-glucosyltransferase (diglucosyl)
   Monoglucosyl-1,2 dianteisoheptadecanoylglycerol + UDPglucose ⇌ Diglucosyl-1,2 dianteisoheptadecanoylglycerol + H+ + UDP  (cytosol)

81. anteisoheptadecanoyl-Diacylglycerol kinase, EC 2.7.1.107
   1,2-Dianteisoheptadecanoyl-sn-glycerol + ATP → ADP + H+ + 1,2-dianteisoheptadecanoyl-sn-glycerol 3-phosphate (14-methyl-hexadecanoyl, anteiso-C17)  (cytosol)
   Genes: SAG0125_RS117055 or WP_000177414.1 or WP_000744293.1 or WP_000833762.1

82. isotetradecanoyl-glycerol-3-phosphate O-acyltransferase, EC 2.3.1.15
   Glycerol 3-phosphate + H+ + fa1coa,Iso-C14:0 CoA Isotetradecanoyl-CoA → 1-isotetradecanoyl-sn-glycerol 3-phosphate (12-methyl-tridecanoyl, iso-C14) + CoA  (cytosol)
   Genes: WP_001021317.1 or (SAG0125_RS116595 and SAG0125_RS116515)

83. isotetradecanoyl-1-acylglycerol-3-phosphate O-acyltransferase, EC 2.3.1.51
   1-isotetradecanoyl-sn-glycerol 3-phosphate (12-methyl-tridecanoyl, iso-C14) + fa1coa,Iso-C14:0 CoA Isotetradecanoyl-CoA → CoA + H+ + 1,2-diisotetradecanoyl-sn-glycerol 3-phosphate (12-methyl-tridecanoyl, iso-C14)  (cytosol)
   Genes: SAG0125_RS118500

84. isotetradecanoyl-phosphatidate cytidylyltransferase, EC 2.7.7.41
   CTP + H+ + 1,2-diisotetradecanoyl-sn-glycerol 3-phosphate (12-methyl-tridecanoyl, iso-C14) → CDP-1,2-diisotetradecanoylglycerol (12-methyl-tridecanoyl, iso-C14) + Diphosphate  (cytosol)
   Genes: WP_000664683.1 or SAG0125_RS114420

85. isotetradecanoyl-CDPdiacylglycerolsn-glycerol-3-phosphate 3-phosphatidyltransferase, EC 2.7.8.5
   CDP-1,2-diisotetradecanoylglycerol (12-methyl-tridecanoyl, iso-C14) + Glycerol 3-phosphate → CMP + H+ + Phosphatidylglycerophosphate (12-methyltridecanoyl, iso-C14)  (cytosol)
   Genes: WP_000239224.1 or SAG0125_RS115800

86. isotetradecanoyl-Phosphatidylglycerophosphate phosphohydrolase, EC 3.1.3.27
   H2O + Phosphatidylglycerophosphate (12-methyltridecanoyl, iso-C14) → Phosphatidylglycerol (12-methyltridecanoyl, iso-C14) + phosphate  (cytosol)
   Genes: SAG0125_RS120555

87. isopentadecanoyl-glycerol-3-phosphate O-acyltransferase, EC 2.3.1.15
   Glycerol 3-phosphate + H+ + fa3coa,Iso-C15:0 CoA Isopentadecanoyl-CoA → 1-isopentadecanoyl-sn-glycerol 3-phosphate (13-methyl-tetradecanoyl, iso-C15) + CoA  (cytosol)
   Genes: WP_001021317.1 or (SAG0125_RS116595 and SAG0125_RS116515)

88. isopentadecanoyl-1-acylglycerol-3-phosphate O-acyltransferase, EC 2.3.1.51
   1-isopentadecanoyl-sn-glycerol 3-phosphate (13-methyl-tetradecanoyl, iso-C15) + fa3coa,Iso-C15:0 CoA Isopentadecanoyl-CoA → CoA + H+ + 1,2-diisopentadecanoyl-sn-glycerol 3-phosphate (13-methyl-tetradecanoyl, iso-C15)  (cytosol)
   Genes: SAG0125_RS118500

89. isopentadecanoyl-phosphatidate cytidylyltransferase, EC 2.7.7.41
   CTP + H+ + 1,2-diisopentadecanoyl-sn-glycerol 3-phosphate (13-methyl-tetradecanoyl, iso-C15) → CDP-1,2-diisopentadecanoylglycerol (13-methyl-tetradecanoyl, iso-C15) + Diphosphate  (cytosol)
   Genes: SAG0125_RS114420 or WP_000664683.1

90. isopentadecanoyl-CDPdiacylglycerolsn-glycerol-3-phosphate 3-phosphatidyltransferase, EC 2.7.8.5
   CDP-1,2-diisopentadecanoylglycerol (13-methyl-tetradecanoyl, iso-C15) + Glycerol 3-phosphate → CMP + H+ + Phosphatidylglycerophosphate (13-methyltetradecanoyl, iso-C15)  (cytosol)
   Genes: SAG0125_RS115800 or WP_000239224.1

91. isopentadecanoyl-Phosphatidylglycerophosphate phosphohydrolase, EC 3.1.3.27
   H2O + Phosphatidylglycerophosphate (13-methyltetradecanoyl, iso-C15) → Phosphatidylglycerol (13-methyltetradecanoyl, iso-C15) + phosphate  (cytosol)
   Genes: SAG0125_RS120555

92. isohexadecanoyl-glycerol-3-phosphate O-acyltransferase, EC 2.3.1.15
   Glycerol 3-phosphate + H+ + fa6coa,Iso-C16:0 CoA Isohexadecanoyl-CoA → 1-isohexadecanoyl-sn-glycerol 3-phosphate (14-methyl-pentadecanoyl, iso-C16) + CoA  (cytosol)
   Genes: WP_001021317.1 or (SAG0125_RS116595 and SAG0125_RS116515)

93. isohexadecanoyl-1-acylglycerol-3-phosphate O-acyltransferase, EC 2.3.1.51
   1-isohexadecanoyl-sn-glycerol 3-phosphate (14-methyl-pentadecanoyl, iso-C16) + fa6coa,Iso-C16:0 CoA Isohexadecanoyl-CoA → CoA + H+ + 1,2-diisohexadecanoyl-sn-glycerol 3-phosphate (14-methyl-pentadecanoyl, iso-C16)  (cytosol)
   Genes: SAG0125_RS118500

94. isohexadecanoyl-phosphatidate cytidylyltransferase, EC 2.7.7.41
   CTP + H+ + 1,2-diisohexadecanoyl-sn-glycerol 3-phosphate (14-methyl-pentadecanoyl, iso-C16) → CDP-1,2-diisohexadecanoylglycerol (14-methyl-pentadecanoyl, iso-C16) + Diphosphate  (cytosol)
   Genes: WP_000664683.1 or SAG0125_RS114420

95. isohexadecanoyl-CDPdiacylglycerolsn-glycerol-3-phosphate 3-phosphatidyltransferase, EC 2.7.8.5
   CDP-1,2-diisohexadecanoylglycerol (14-methyl-pentadecanoyl, iso-C16) + Glycerol 3-phosphate → CMP + H+ + Phosphatidylglycerophosphate (14-methylpentadecanoyl, iso-C16)  (cytosol)
   Genes: WP_000239224.1 or SAG0125_RS115800

96. isohexadecanoyl-Phosphatidylglycerophosphate phosphohydrolase, EC 3.1.3.27
   H2O + Phosphatidylglycerophosphate (14-methylpentadecanoyl, iso-C16) → Phosphatidylglycerol (14-methylpentadecanoyl, iso-C16) + phosphate  (cytosol)
   Genes: SAG0125_RS120555

97. isoheptadecanoyl-glycerol-3-phosphate O-acyltransferase, EC 2.3.1.15
   Glycerol 3-phosphate + fa11coa, Iso-C17:0 CoA Isoheptadecanoyl-CoA → 1-isoheptadecanoyl-sn-glycerol 3-phosphate (15-methyl-hexadecanoyl, iso-C17) + CoA  (cytosol)
   Genes: WP_001021317.1 or (SAG0125_RS116515 and SAG0125_RS116595)

98. isoheptadecanoyl-1-acylglycerol-3-phosphate O-acyltransferase, EC 2.3.1.51
   1-isoheptadecanoyl-sn-glycerol 3-phosphate (15-methyl-hexadecanoyl, iso-C17) + fa11coa, Iso-C17:0 CoA Isoheptadecanoyl-CoA → CoA + 1,2-diisoheptadecanoyl-sn-glycerol 3-phosphate (15-methyl-hexadecanoyl, iso-C17)  (cytosol)
   Genes: SAG0125_RS118500

99. isoheptadecanoyl-phosphatidate cytidylyltransferase, EC 2.7.7.41
   CTP + H+ + 1,2-diisoheptadecanoyl-sn-glycerol 3-phosphate (15-methyl-hexadecanoyl, iso-C17) → CDP-1,2-diisoheptadecanoylglycerol (15-methyl-hexadecanoyl, iso-C17) + Diphosphate  (cytosol)
   Genes: SAG0125_RS114420 or WP_000664683.1

100. isoheptadecanoyl-CDPdiacylglycerolsn-glycerol-3-phosphate 3-phosphatidyltransferase, EC 2.7.8.5
   CDP-1,2-diisoheptadecanoylglycerol (15-methyl-hexadecanoyl, iso-C17) + Glycerol 3-phosphate → CMP + H+ + Phosphatidylglycerophosphate (15-methyl-hexadecanoyl, iso-C17)  (cytosol)
   Genes: WP_000239224.1 or SAG0125_RS115800

101. isoheptadecanoyl-Phosphatidylglycerophosphate phosphohydrolase, EC 3.1.3.27
   H2O + Phosphatidylglycerophosphate (15-methyl-hexadecanoyl, iso-C17) → Phosphatidylglycerol (15-methyl-hexadecanoyl, iso-C17) + phosphate  (cytosol)
   Genes: SAG0125_RS120555

102. isoheptadecanoyl-CDPdiacylglycerol-serine O-phosphatidyltransferase, EC 2.7.8.8
   CDP-1,2-diisoheptadecanoylglycerol (15-methyl-hexadecanoyl, iso-C17) + L-serine → CMP + H+ + Phosphatidylserine (15-methyl-hexadecanoyl, iso-C17)  (cytosol)

103. isoheptadecanoyl-phosphatidylserine decarboxylase, EC 4.1.1.65
   H+ + Phosphatidylserine (15-methyl-hexadecanoyl, iso-C17) → CO2 + Phosphatidylethanolamine (15-methyl-hexadecanoyl, iso-C17)  (cytosol)

104. isoheptadecanoyl-phosphatidic acid phosphatase, EC 3.1.3.4
   H2O + 1,2-diisoheptadecanoyl-sn-glycerol 3-phosphate (15-methyl-hexadecanoyl, iso-C17) → 1,2-Diisoheptadecanoyl-sn-glycerol + phosphate  (cytosol)

105. isoheptadecanoyl-Diacylglycerol kinase, EC 2.7.1.107
   1,2-Diisoheptadecanoyl-sn-glycerol + ATP → ADP + H+ + 1,2-diisoheptadecanoyl-sn-glycerol 3-phosphate (15-methyl-hexadecanoyl, iso-C17)  (cytosol)
   Genes: WP_000177414.1 or SAG0125_RS117055 or WP_000744293.1 or WP_000833762.1

106. glycerol-3-phosphate cytidylyltransferase, EC 2.7.7.39
   CTP + Glycerol 3-phosphate + H+ → CDPglycerol + Diphosphate  (cytosol)

107. Glycerol-3-Phosphate Dehydrogenase (NAD), EC 1.1.1.94
   Glycerol 3-phosphate + NAD+ ⇌ Dihydroxyacetone phosphate + H+ + NADH  (cytosol)
   Genes: SAG0125_RS117960 or SAG0125_RS117960

108. Alkaline Phosphatase, EC 3.1.3.1
   Dihydroxyacetone phosphate + H2O → glycerone + phosphate  (cytosol)
   Genes: QOR44_RS06790

109. glycerol-3-phosphate dehydrogenase (NADP), EC 1.1.1.94
   Glycerol 3-phosphate + NADP+ → Dihydroxyacetone phosphate + H+ + NADPH  (cytosol)
   Genes: SAG0125_RS117960 or SAG0125_RS117960

110. glycerol-3-phosphate dehydrogenase (ubiquinone-8), EC 1.1.99.5
   Glycerol 3-phosphate + Ubiquinone-8 → Dihydroxyacetone phosphate + Ubiquinol-8  (cytosol)
   Genes: WP_000166104.1

111. glycerol 3 phosphate dehydrogenase FAD, EC 1.1.5.3
   FAD + Glycerol 3-phosphate → Dihydroxyacetone phosphate + FADH2  (cytosol)
   Genes: WP_000166104.1

112. glycerol 3 phosphate oxidase, EC 1.1.3.21
   Glycerol 3-phosphate + O2 → Dihydroxyacetone phosphate + Hydrogen peroxide  (cytosol)
   Genes: SAG0125_RS117345 or glpO

113. CTP:D-fructose-6-phosphate 1-phosphotransferase
   CTP + D-Fructose 6-phosphate ⇌ CDP + D-Fructose 1,6-bisphosphate + H+  (cytosol)
   Genes: SAG0125_RS114550

114. diacylglycerol kinase (n-C12:0), EC 2.7.1.107
   1,2-Diacyl-sn-glycerol (didodecanoyl, n-C12:0) + ATP → ADP + H+ + 1,2-didodecanoyl-sn-glycerol 3-phosphate  (cytosol)
   Genes: SAG0125_RS117055 or WP_000177414.1 or WP_000744293.1 or WP_000833762.1

115. diacylglycerol kinase (n-C14:0), EC 2.7.1.107
   1,2-Diacyl-sn-glycerol (ditetradecanoyl, n-C14:0) + ATP → ADP + H+ + 1,2-ditetradecanoyl-sn-glycerol 3-phosphate  (cytosol)
   Genes: WP_000833762.1 or WP_000744293.1 or WP_000177414.1 or SAG0125_RS117055

116. diacylglycerol kinase (n-C14:1), EC 2.7.1.107
   1,2-Diacyl-sn-glycerol (ditetradec-7-enoyl, n-C14:1) + ATP → ADP + H+ + 1,2-ditetradec-7-enoyl-sn-glycerol 3-phosphate  (cytosol)
   Genes: SAG0125_RS117055 or WP_000177414.1 or WP_000744293.1 or WP_000833762.1

117. diacylglycerol kinase (n-C16:0), EC 2.7.1.107
   1,2-Diacyl-sn-glycerol (dihexadecanoyl, n-C16:0) + ATP → ADP + H+ + 1,2-dihexadecanoyl-sn-glycerol 3-phosphate  (cytosol)
   Genes: WP_000833762.1 or WP_000177414.1 or SAG0125_RS117055 or WP_000744293.1

118. diacylglycerol kinase (n-C16:1), EC 2.7.1.107
   1,2-Diacyl-sn-glycerol (dihexadec-9-enoyl, n-C16:1) + ATP → ADP + H+ + 1,2-dihexadec-9-enoyl-sn-glycerol 3-phosphate  (cytosol)
   Genes: WP_000833762.1 or WP_000744293.1 or WP_000177414.1 or SAG0125_RS117055

119. diacylglycerol kinase (n-C18:1), EC 2.7.1.107
   1,2-Diacyl-sn-glycerol (dioctadec-11-enoyl, n-C18:1) + ATP → ADP + H+ + 1,2-dioctadec-11-enoyl-sn-glycerol 3-phosphate  (cytosol)
   Genes: SAG0125_RS117055 or WP_000177414.1 or WP_000744293.1 or WP_000833762.1

120. Ethanolamine-Phosphate Cytidylyltransferase, EC 2.7.7.14
   (2-Aminoethyl)phosphonate + CTP + H+ → CMP-2-aminoethylphosphonate + Diphosphate  (cytosol)
   Genes: SAG0125_RS120310

121. Glycerophosphodiester Phosphodiesterase (Glycerophosphocholine), EC 3.1.4.2, 3.1.4.46
   sn-Glycero-3-phosphocholine + H2O → Choline + Glycerol 3-phosphate + H+  (cytosol)
   Genes: WP_001878659.1 or SAG0125_RS112140

122. Choline dehydrogenase (NADP)
   Choline + NADP+ ⇌ betaine aldehyde + H+ + NADPH  (cytosol)
   Genes: QOR44_RS07990 or SAG0125_RS116360 or SAG0125_RS116355

123. Choline Kinase, EC 2.7.1.32
   ATP + Choline → ADP + choline phosphate(1-) + H+  (cytosol)
   Genes: SAG0125_RS113765 or WP_000659719.1

124. Glycerophosphodiester phosphodiesterase (Glycerophosphoethanolamine), EC 3.1.4.46
   sn-Glycero-3-phosphoethanolamine + H2O → Ethanolamine + Glycerol 3-phosphate + H+  (cytosol)
   Genes: SAG0125_RS112140 or WP_001878659.1

125. Glycerophosphodiester phosphodiesterase (Glycerophosphoglycerol), EC 3.1.4.46
   Glycerophosphoglycerol + H2O → Glycerol 3-phosphate + Glycerol + H+  (cytosol)
   Genes: SAG0125_RS112140 or WP_001878659.1

126. anteisopentadecanoyl-Diacylglycerol kinase, EC 2.7.1.107
   1,2-Dianteisopentadecanoyl-sn-glycerol + ATP → ADP + H+ + 1,2-dianteisopentadecanoyl-sn-glycerol 3-phosphate (12-methyl-tetradecanoyl, anteiso-C15)  (cytosol)
   Genes: WP_000833762.1 or SAG0125_RS117055 or WP_000177414.1 or WP_000744293.1

127. isohexadecanoyl-Diacylglycerol kinase, EC 2.7.1.107
   1,2-Diisohexadecanoyl-sn-glycerol + ATP → ADP + H+ + 1,2-diisohexadecanoyl-sn-glycerol 3-phosphate (14-methyl-pentadecanoyl, iso-C16)  (cytosol)
   Genes: WP_000833762.1 or WP_000177414.1 or SAG0125_RS117055 or WP_000744293.1

128. isopentadecanoyl-Diacylglycerol kinase, EC 2.7.1.107
   1,2-Diisopentadecanoyl-sn-glycerol + ATP → ADP + H+ + 1,2-diisopentadecanoyl-sn-glycerol 3-phosphate (13-methyl-tetradecanoyl, iso-C15)  (cytosol)
   Genes: WP_000744293.1 or SAG0125_RS117055 or WP_000177414.1 or WP_000833762.1

129. isotetradecanoyl-Diacylglycerol kinase, EC 2.7.1.107
   1,2-Diisotetradecanoyl-sn-glycerol + ATP → ADP + H+ + 1,2-diisotetradecanoyl-sn-glycerol 3-phosphate (12-methyl-tridecanoyl, iso-C14)  (cytosol)
   Genes: WP_000833762.1 or SAG0125_RS117055 or WP_000177414.1 or WP_000744293.1

130. Lysolecithin 2,3-acylmutase
   2-Acyl-Sn-Glycero-3-Phosphocholine ⇌ lysophosphatidylcholine  (cytosol)
   Genes: glmM or SAG0125_RS112755

131. CTP:N-methylethanolamine-phosphate cytidylyltransferase
   N-methylethanolaminium phosphate(1-) + CTP + H+ ⇌ CDP-N-methylethanolamine + Diphosphate  (cytosol)
   Genes: WP_001868335.1 or SAG0125_RS114235

132. Phosphoethanolamine Cytidyltransferase, EC 2.7.7.14
   CTP + O-phosphonatoethanaminium(1-) + H+ → CDP-ethanolamine(1-) + Diphosphate  (cytosol)
   Genes: SAG0125_RS120310

133. Alkyl Acylglycerol Phosphoethanolamine Transferase
   1-alkyl 2-acylglycerol + CDP-ethanolamine(1-) + H+ → 1-alkyl 2-acylglycerol 3-phosphoethanolamine + CMP + H2O  (cytosol)
   Genes: SAG0125_RS117275 or mraY